Reactions with no subsystem in Streptococcus intermedius JTH08
Subsystem of AGORA 1.03 Streptococcus intermedius JTH08, a genome-scale metabolic model of Streptococcus intermedius JTH08. It holds 3 reactions and 20 genes.

- ADP [cytosol] + 4 proton [extracellular space] + hydrogenphosphate [cytosol] => ATP [cytosol] + Water [cytosol] + 3 proton [cytosol]. ATP synthase (four protons for one ATP), encoded by (591365.3.peg.1229 and 591365.3.peg.1230 and 591365.3.peg.1231 and 591365.3.peg.1232 and 591365.3.peg.1233 and 591365.3.peg.1234 and 591365.3.peg.1235 and 591365.3.peg.1236) or (591365.3.peg.82 and 591365.3.peg.83 and 591365.3.peg.84 and 591365.3.peg.85 and 591365.3.peg.86 and 591365.3.peg.87 and 591365.3.peg.88 and 591365.3.peg.89).
- 2 proton [cytosol] + 0.5 O2 [cytosol] + Ubiquinol-8 [cytosol] => Water [cytosol] + 2 proton [extracellular space] + Ubiquinone-8 [cytosol]. cytochrome oxidase bd (ubiquinol-8: 2 protons), encoded by (g.27005.CDS.1825 or g.27005.CDS.791) and unknown genes and (g.27005.CDS.919 or g.27005.CDS.1739) and unknown gene.
- 0.0079397 10-Formyltetrahydrofolate + 0.0079397 2-Demethylmenaquinone 8 + 0.0079397 5-Methyltetrahydrofolate + 0.0079397 acyl carrier protein + 0.0018061 Peptidoglycan polymer (n subunits) + 0.0079397 Adenosylcobalamin + 0.0018061 Anteisoheptadecanoyllipoteichoic acid (n=24), linked, unsubstituted + 0.0018061 Anteisoheptadecanoyllipoteichoic acid (n=24), linked, N-acetyl-D-glucosamine + 0.0018061 Anteisoheptadecanoyllipoteichoic acid (n=24), linked, D-alanine substituted + 0.0018061 Anteisoheptadecanoyllipoteichoic acid (n=24), linked, glucose substituted + 0.26756 L-alanine + 0.0079397 S-Adenosyl-L-methionine + 0.1934 L-argininium(1+) + 0.14833 L-asparagine + 0.14833 L-aspartate(1-) + 41.2914 ATP + 0.0079397 calcium(2+) + 0.0079397 Chloride + 0.0085871 cardiolipin (tetraoctadecanoyl, n-C18:0) + 0.0085871 cardiolipin (14-methyl-hexadecanoyl, anteiso-C17) + 0.0085871 cardiolipin (15-methyl-hexadecanoyl, iso-C17) + 0.0079397 Coenzyme A + 0.0079397 Co2+ + 0.026124 CTP + 0.0079397 Cu2+ + 0.056954 L-cysteine + 0.016741 dATP + 0.010136 dCTP + 0.010136 dGTP + DNA replication + 0.016741 dTTP + 0.0079397 Flavin adenine dinucleotide oxidized + 0.0079397 Fe2+ + 0.0079397 Fe3+ + 0.26101 L-glutamine + 0.26101 L-glutamate(1-) + 0.40933 Glycine + 0.0018061 glycerol teichoic acid (n=45), linked, unsubstituted + 0.0018061 glycerol teichoic acid (n=45), linked, D-ala substituted + 0.0018061 glycerol teichoic acid (n=45), linked, glucose substituted + 0.0079397 Reduced glutathione + 0.042403 GTP + 41.257 proton + 0.081948 L-histidine + 0.0018061 Isoheptadecanoyllipoteichoic acid (n=24), linked, unsubstituted + 0.0018061 Isoheptadecanoyllipoteichoic acid (n=24), linked, N-acetyl-D-glucosamine + 0.0018061 Isoheptadecanoyllipoteichoic acid (n=24), linked, D-alanine substituted + 0.0018061 Isoheptadecanoyllipoteichoic acid (n=24), linked, glucose substituted + 0.27043 L-isoleucine + 0.0079397 potassium + 0.34746 L-leucine + 0.3237 L-lysinium(1+) + 0.1135 L-methionine + 0.0079397 magnesium + 0.0079397 Mn2+ + 0.0079397 Menaquinone 8 + 0.0079397 Nicotinamide adenine dinucleotide + 0.0079397 Nicotinamide adenine dinucleotide phosphate + 0.0085871 phosphatidylethanolamine (dioctadecanoyl, n-C18:0) + 0.0085871 Phosphatidylethanolamine (14-methyl-hexadecanoyl, anteiso-C17) + 0.0085871 Phosphatidylethanolamine (15-methyl-hexadecanoyl, iso-C17) + 0.0085871 Phosphatidylglycerol (dioctadecanoyl, n-C18:0) + 0.0085871 Phosphatidylglycerol (14-methyl-hexadecanoyl, anteiso-C17) + 0.0085871 Phosphatidylglycerol (15-methyl-hexadecanoyl, iso-C17) + 0.17619 L-phenylalanine + 0.0079397 Protoheme + 0.16103 L-proline + Protein biosynthesis + 0.0079397 Putrescine + 0.0079397 Pyridoxal 5-phosphate + 0.0079397 Ubiquinone-8 + 0.0079397 Riboflavin + RNA transcription + 0.21675 L-serine + 0.0079397 Siroheme + 0.0079397 sulfate + 0.0079397 Spermidine + 0.0018061 Stearoyllipoteichoic acid (n=24), linked, unsubstituted + 0.0018061 Stearoyllipoteichoic acid (n=24), linked, N-acetyl-D-glucosamine + 0.0018061 Stearoyllipoteichoic acid (n=24), linked, D-alanine substituted + 0.0018061 Stearoyllipoteichoic acid (n=24), linked, glucose substituted + 0.0018061 minor teichoic acid (acetylgalactosamine glucose phosphate, n=30) + 0.0079397 5,6,7,8-Tetrahydrofolate + 0.0079397 Thiamine diphosphate + 0.18684 L-threonine + 0.054496 L-tryptophan + 0.11104 L-tyrosine + 0.0018061 Undecaprenyl diphosphate + 0.028225 UTP + 0.30772 L-valine + 0.0079397 Zinc => 0.0072242 Peptidoglycan polymer (n-1 subunits) + 41.257 ADP + 0.0079397 apoprotein + Produced biomass + 0.0079397 Cobinamide + 0.0079397 5,6-Dimethylbenzimidazole + 45.354 Water + 41.2491 hydrogenphosphate + 0.1849 Diphosphate in the cytosol. biomass101, no gene assigned.